One subsystem of GEM-MIT1002_DRAM_SEED_model (C-CoMP-STC/GEM-mit1002), a genome-scale metabolic model of Alteromonas macleodii: 3 reactions and 4 genes.
The model file names no subsystems; reactions are grouped by the subsystem or pathway that their identifiers have in BiGG, VMH, KEGG or MetaCyc, so a group may be only a fragment of its pathway.

- NAD + (R)-3-Hydroxybutanoate <-> NADH + H+ + Acetoacetate in the cytosol_0. 3 Hydroxybutanoate NAD plus oxidoreductase (EC 1.1.1.30), encoded by MIT1002_01448.
- Succinyl-CoA + Acetoacetate <-> Succinate + Acetoacetyl-CoA in the cytosol_0. succinyl CoA acetoacetate CoA transferase (EC 2.8.3.5), encoded by MIT1002_02000 or MIT1002_02001.
- HMG-CoA <-> Acetyl-CoA + Acetoacetate in the cytosol_0. S 3 hydroxy 3 methylglutaryl CoA acetoacetate lyase acetyl CoA forming (EC 4.1.3.4), encoded by MIT1002_01665.

Subsystem: Synthesis and degradation of ketone bodies